# Cardiolipin Biosynthesis CL(18:1(11Z)/22:6(4Z,7Z,10Z,13Z,16Z,19Z)/18:1(9Z)/20:4(5Z,8Z,11Z,14Z)) (SMP0079057, PW080073)

Organism: Bos taurus
Category: Metabolic

## Reactions and transport
1. NADH + Dihydroxyacetone phosphate + Hydrogen Ion => NAD + Glycerol 3-phosphate; catalysed by Glycerol-3-phosphate dehydrogenase [NAD(+)], cytoplasmic (GPD1)
2. Glycerol 3-phosphate + cis-Vaccenoyl-CoA => Coenzyme A + LPA(18:1(11Z)/0:0); catalysed by Dihydroxyacetone phosphate acyltransferase (GNPAT)
3. Docosahexaenoyl-CoA + LPA(18:1(11Z)/0:0) => Coenzyme A + PA(18:1(11Z)/22:6(4Z,7Z,10Z,13Z,16Z,19Z)); catalysed by 1-acyl-sn-glycerol-3-phosphate acyltransferase delta (AGPAT4)
4. Transport: PA(18:1(11Z)/22:6(4Z,7Z,10Z,13Z,16Z,19Z)) [Mitochondrial Outer Membrane] => PA(18:1(11Z)/22:6(4Z,7Z,10Z,13Z,16Z,19Z)) [Mitochondrial Inner Membrane]
5. Cytidine triphosphate + PA(18:1(11Z)/22:6(4Z,7Z,10Z,13Z,16Z,19Z)) => CDP-DG(18:1(11Z)/22:6(4Z,7Z,10Z,13Z,16Z,19Z)) + Pyrophosphate; catalysed by Phosphatidate cytidylyltransferase 2 (CDS2); EC 2.7.7.41
6. CDP-DG(18:1(11Z)/22:6(4Z,7Z,10Z,13Z,16Z,19Z)) + Glycerol 3-phosphate => Cytidine monophosphate + PGP(18:1(11Z)/22:6(4Z,7Z,10Z,13Z,16Z,19Z)); catalysed by CDP-diacylglycerol--glycerol-3-phosphate 3-phosphatidyltransferase, mitochondrial (PGS1); EC 2.7.8.5
7. Water + PGP(18:1(11Z)/22:6(4Z,7Z,10Z,13Z,16Z,19Z)) => Phosphate + PG(18:1(11Z)/22:6(4Z,7Z,10Z,13Z,16Z,19Z)); catalysed by Protein tyrosine phosphatase, mitochondrial 1 (PTPMT1)
8. CDP-DG(18:1(9Z)/20:4(5Z,8Z,11Z,14Z)) + PG(18:1(11Z)/22:6(4Z,7Z,10Z,13Z,16Z,19Z)) => Cytidine monophosphate + CL(18:1(11Z)/22:6(4Z,7Z,10Z,13Z,16Z,19Z)/18:1(9Z)/20:4(5Z,8Z,11Z,14Z)); catalysed by CRLS1 protein (CRLS1)

## Linked pathways
Glycolysis via Dihydroxyacetone phosphate

## Proteins
Glycerol-3-phosphate dehydrogenase [NAD(+)], cytoplasmic (GPD1, Q5EA88); Phosphatidate cytidylyltransferase 2 (CDS2, A0JNC1); Dihydroxyacetone phosphate acyltransferase (GNPAT, A4IF87); CDP-diacylglycerol--glycerol-3-phosphate 3-phosphatidyltransferase, mitochondrial (PGS1, Q2KJ28); CRLS1 protein (CRLS1, A5PJS7); Protein tyrosine phosphatase, mitochondrial 1 (PTPMT1, Q2NKZ7); 1-acyl-sn-glycerol-3-phosphate acyltransferase delta (AGPAT4, Q5E9R2)

## Metabolites
CDP-DG(18:1(11Z)/22:6(4Z,7Z,10Z,13Z,16Z,19Z)); CDP-DG(18:1(9Z)/20:4(5Z,8Z,11Z,14Z)); CL(18:1(11Z)/22:6(4Z,7Z,10Z,13Z,16Z,19Z)/18:1(9Z)/20:4(5Z,8Z,11Z,14Z)); Coenzyme A; Cytidine monophosphate; Cytidine triphosphate; Dihydroxyacetone phosphate; Docosahexaenoyl-CoA; Glycerol 3-phosphate; Hydrogen Ion; LPA(18:1(11Z)/0:0); NAD; NADH; PA(18:1(11Z)/22:6(4Z,7Z,10Z,13Z,16Z,19Z)); PG(18:1(11Z)/22:6(4Z,7Z,10Z,13Z,16Z,19Z)); PGP(18:1(11Z)/22:6(4Z,7Z,10Z,13Z,16Z,19Z)); Phosphate; Pyrophosphate; Water; cis-Vaccenoyl-CoA

## Summary
Cardiolipin (CL) is an important component of the inner mitochondrial membrane where it constitutes about 20% of the total lipid composition. It is essential for the optimal function of numerous enzymes that are involved in mitochondrial energy metabolism. (Wikipedia) Cardiolipin biosynthesis occurs mainly in the mitochondria, but there also exists an alternative synthesis route for CDP-diacylglycerol that takes place in the endoplasmic reticulum. This second route may supplement this pathway. All membrane-localized enzymes are coloured dark green in the image. First, dihydroxyacetone phosphate (or glycerone phosphate) from glycolysis is used by the cytosolic enzyme glycerol-3-phosphate dehydrogenase [NAD(+)] to synthesize sn-glycerol 3-phosphate. Second, the mitochondrial outer membrane enzyme glycerol-3-phosphate acyltransferase esterifies an acyl-group to the sn-1 position of sn-glycerol 3-phosphate to form 1-acyl-sn-glycerol 3-phosphate (lysophosphatidic acid or LPA). Third, the enzyme 1-acyl-sn-glycerol-3-phosphate acyltransferase converts LPA into phosphatidic acid (PA or 1,2-diacyl-sn-glycerol 3-phosphate) by esterifying an acyl-group to the sn-2 position of the glycerol backbone. PA is then transferred to the inner mitochondrial membrane to continue cardiolipin synthesis. Fourth, magnesium-dependent phosphatidate cytidylyltransferase catalyzes the conversion of PA into CDP-diacylglycerol. Fifth, CDP-diacylglycerol--glycerol-3-phosphate 3-phosphatidyltransferase synthesizes phosphatidylglycerophosphate (PGP). Sixth, phosphatidylglycerophosphatase and protein-tyrosine phosphatase dephosphorylates PGP to form phosphatidylglycerol (PG). Last, cardiolipin synthase catalyzes the synthesis of cardiolipin by transferring a phosphatidyl group from a second CDP-diacylglycerol to PG. It requires a divalent metal cation cofactor.